# Biosynthesis of amino acids - Aromatoleum petrolei
KEGG pathway apet01230
Organism: Aromatoleum petrolei (Prokaryotes > Bacteria > Betaproteobacteria > Aromatoleum)
Projected from a reference pathway through KEGG orthologs, so not all of it need apply to this organism.
Class: Pathway map

This map presents a modular architecture of the biosynthesis pathways of twenty amino acids, which may be viewed as consisting of the core part and its extensions. The core part is the KEGG module for conversion of three-carbon compounds from glyceraldehyde-3P to pyruvate, together with the pathways around serine and glycine. This KEGG module is the most conserved one in the KEGG MODULE database and is found in almost all the completely sequenced genomes. The extensions are the pathways containing the reaction modules RM001, RM033, RM032, and RM002 for biosynthesis of branched-chain amino acids (left) and basic amino acids (bottom), and the pathways for biosynthesis of histidine and aromatic amino acids (top right). It is interesting to note that the so-called essential amino acids that cannot be synthesized in human and other organisms generally appear in these extensions. Furthermore, the bottom extension of basic amino acids appears to be most divergent containing multiple pathways for lysine biosynthesis and multiple gene sets for arginine biosynthesis.

[Valine/isoleucine biosynthesis, pyruvate => valine / 2-oxobutanoate => isoleucine (module M00019, complete in this genome)]
1) Pyruvate => (S)-2-Acetolactate. (S)-2-Acetolactate + CO2 <=> 2 Pyruvate (R00226, EC 2.2.1.6). Catalysed by acetolactate synthase I/II/III large subunit: ToN1_02140, ilvI (ToN1_14250), ilvB (ToN1_37480); acetolactate synthase I/III small subunit: ilvH (ToN1_14260), ilvN (ToN1_37490).
2) (S)-2-Acetolactate <=> 3-Hydroxy-3-methyl-2-oxobutanoic acid (R05071, EC 1.1.1.86). Catalysed by ketol-acid reductoisomerase: ilvC (ToN1_14270).
3) 3-Hydroxy-3-methyl-2-oxobutanoic acid => (R)-2,3-Dihydroxy-3-methylbutanoate. (R)-2,3-Dihydroxy-3-methylbutanoate + NADP+ <=> 3-Hydroxy-3-methyl-2-oxobutanoic acid + NADPH + H+ (R04440, EC 1.1.1.86). Catalysed by ketol-acid reductoisomerase: ilvC.
  Alternative to steps 2-3: (S)-2-Acetolactate => (R)-2,3-Dihydroxy-3-methylbutanoate. (R)-2,3-Dihydroxy-3-methylbutanoate + NADP+ <=> (S)-2-Acetolactate + NADPH + H+ (R04439, EC 1.1.1.86). Catalysed by ketol-acid reductoisomerase: ilvC.
4) (R)-2,3-Dihydroxy-3-methylbutanoate => 3-Methyl-2-oxobutanoic acid. (R)-2,3-Dihydroxy-3-methylbutanoate <=> 3-Methyl-2-oxobutanoic acid + H2O (R04441, EC 4.2.1.9). Catalysed by dihydroxy-acid dehydratase: ilvD (ToN1_18450).
5) 3-Methyl-2-oxobutanoic acid <=> L-Valine. L-Valine + 2-Oxoglutarate <=> 3-Methyl-2-oxobutanoic acid + L-Glutamate (R01214, EC 2.6.1.42). Catalysed by branched-chain amino acid aminotransferase: ilvE (ToN1_35620).
6) New starting compound: 2-Oxobutanoate => (S)-2-Aceto-2-hydroxybutanoate. Pyruvate + 2-Oxobutanoate <=> (S)-2-Aceto-2-hydroxybutanoate + CO2 (R08648, EC 2.2.1.6). Catalysed by acetolactate synthase I/II/III large subunit: ToN1_02140, ilvI, ilvB; acetolactate synthase I/III small subunit: ilvH, ilvN.
7) (S)-2-Aceto-2-hydroxybutanoate <=> (R)-3-Hydroxy-3-methyl-2-oxopentanoate (R05069, EC 1.1.1.86). Catalysed by ketol-acid reductoisomerase: ilvC.
8) (R)-3-Hydroxy-3-methyl-2-oxopentanoate => (R)-2,3-Dihydroxy-3-methylpentanoate. (R)-2,3-Dihydroxy-3-methylpentanoate + NADP+ <=> (R)-3-Hydroxy-3-methyl-2-oxopentanoate + NADPH + H+ (R05068, EC 1.1.1.86). Catalysed by ketol-acid reductoisomerase: ilvC.
9) (R)-2,3-Dihydroxy-3-methylpentanoate => (S)-3-Methyl-2-oxopentanoic acid. (R)-2,3-Dihydroxy-3-methylpentanoate <=> (S)-3-Methyl-2-oxopentanoic acid + H2O (R05070, EC 4.2.1.9). Catalysed by dihydroxy-acid dehydratase: ilvD.
10) (S)-3-Methyl-2-oxopentanoic acid <=> L-Isoleucine. L-Isoleucine + 2-Oxoglutarate <=> (S)-3-Methyl-2-oxopentanoic acid + L-Glutamate (R02199, EC 2.6.1.42). Catalysed by branched-chain amino acid aminotransferase: ilvE.

[Lysine biosynthesis, succinyl-DAP pathway, aspartate => lysine (module M00016, complete in this genome)]
1) L-Aspartate => 4-Phospho-L-aspartate. ATP + L-Aspartate <=> ADP + 4-Phospho-L-aspartate (R00480, EC 2.7.2.4). Catalysed by aspartate kinase: lysC (ToN1_14520).
2) 4-Phospho-L-aspartate => L-Aspartate 4-semialdehyde. L-Aspartate 4-semialdehyde + Orthophosphate + NADP+ <=> 4-Phospho-L-aspartate + NADPH + H+ (R02291, EC 1.2.1.11). Catalysed by aspartate-semialdehyde dehydrogenase: asd (ToN1_37570).
3) L-Aspartate 4-semialdehyde => (2S,4S)-4-Hydroxy-2,3,4,5-tetrahydrodipicolinate. L-Aspartate 4-semialdehyde + Pyruvate <=> (2S,4S)-4-Hydroxy-2,3,4,5-tetrahydrodipicolinate + H2O (R10147, EC 4.3.3.7). Catalysed by 4-hydroxy-tetrahydrodipicolinate synthase: dapA (ToN1_14910), ToN1_44720.
4) (2S,4S)-4-Hydroxy-2,3,4,5-tetrahydrodipicolinate => 2,3,4,5-Tetrahydrodipicolinate. 2,3,4,5-Tetrahydrodipicolinate + NAD+ + H2O <=> (2S,4S)-4-Hydroxy-2,3,4,5-tetrahydrodipicolinate + NADH + H+ (R04198, EC 1.17.1.8). Catalysed by 4-hydroxy-tetrahydrodipicolinate reductase: dapB (ToN1_37900). Alternatively: 2,3,4,5-Tetrahydrodipicolinate + NADP+ + H2O <=> (2S,4S)-4-Hydroxy-2,3,4,5-tetrahydrodipicolinate + NADPH + H+ (R04199, EC 1.17.1.8). Catalysed by 4-hydroxy-tetrahydrodipicolinate reductase: dapB.
5) 2,3,4,5-Tetrahydrodipicolinate => N-Succinyl-2-L-amino-6-oxoheptanedioate. Succinyl-CoA + 2,3,4,5-Tetrahydrodipicolinate + H2O <=> CoA + N-Succinyl-2-L-amino-6-oxoheptanedioate (R04365, EC 2.3.1.117). Catalysed by 2,3,4,5-tetrahydropyridine-2,6-dicarboxylate N-succinyltransferase: dapD (ToN1_09610).
6) N-Succinyl-2-L-amino-6-oxoheptanedioate => N-Succinyl-LL-2,6-diaminoheptanedioate. N-Succinyl-LL-2,6-diaminoheptanedioate + 2-Oxoglutarate <=> N-Succinyl-2-L-amino-6-oxoheptanedioate + L-Glutamate (R04475, EC 2.6.1.17). Catalysed by acetylornithine/N-succinyldiaminopimelate aminotransferase: argD (ToN1_36650); N-succinyldiaminopimelate aminotransferase: dapL (ToN1_09600).
7) N-Succinyl-LL-2,6-diaminoheptanedioate => LL-2,6-Diaminoheptanedioate. N-Succinyl-LL-2,6-diaminoheptanedioate + H2O <=> Succinate + LL-2,6-Diaminoheptanedioate (R02734, EC 3.5.1.18). Catalysed by succinyl-diaminopimelate desuccinylase: dapE (ToN1_09630).
8) LL-2,6-Diaminoheptanedioate <=> meso-2,6-Diaminoheptanedioate (R02735, EC 5.1.1.7). Catalysed by diaminopimelate epimerase: dapF (ToN1_30480).
9) meso-2,6-Diaminoheptanedioate => L-Lysine. meso-2,6-Diaminoheptanedioate <=> L-Lysine + CO2 (R00451, EC 4.1.1.20). Catalysed by diaminopimelate decarboxylase: ToN1_15680, lysA (ToN1_21430).

[Methionine biosynthesis, aspartate => homoserine => methionine (module M00017, complete in this genome)]
1) L-Aspartate => 4-Phospho-L-aspartate. Reaction R00480 (lysC), as in step 1 of module M00016.
2) 4-Phospho-L-aspartate => L-Aspartate 4-semialdehyde. Reaction R02291 (asd), as in step 2 of module M00016.
3) L-Aspartate 4-semialdehyde => L-Homoserine. L-Homoserine + NAD+ <=> L-Aspartate 4-semialdehyde + NADH + H+ (R01773, EC 1.1.1.3). Catalysed by homoserine dehydrogenase: hom (ToN1_38970). Alternatively: L-Homoserine + NADP+ <=> L-Aspartate 4-semialdehyde + NADPH + H+ (R01775, EC 1.1.1.3). Catalysed by homoserine dehydrogenase: hom.
4) L-Homoserine => O-Succinyl-L-homoserine. Succinyl-CoA + L-Homoserine <=> CoA + O-Succinyl-L-homoserine (R01777, EC 2.3.1.46). Catalysed by homoserine O-acetyltransferase/O-succinyltransferase: metXS (ToN1_26470).
5) O-Succinyl-L-homoserine => L-Cystathionine. O-Succinyl-L-homoserine + L-Cysteine <=> L-Cystathionine + Succinate (R03260, EC 2.5.1.48). Catalysed by cystathionine gamma-synthase: ToN1_21120.
6) From the product of step 3: L-Homoserine => O-Phospho-L-homoserine. ATP + L-Homoserine <=> ADP + O-Phospho-L-homoserine (R01771, EC 2.7.1.39). Catalysed by phosphoserine / homoserine phosphotransferase: thrH (ToN1_23390); homoserine kinase type II: thrB (ToN1_30670).
7) O-Phospho-L-homoserine => L-Cystathionine. Reaction R13363. No gene is listed for this step.
8) L-Cystathionine => L-Homocysteine. L-Cystathionine + H2O <=> L-Homocysteine + Ammonia + Pyruvate (R01286, EC 4.4.1.13). Catalysed by cysteine-S-conjugate beta-lyase: ToN1_19140.
9) L-Homocysteine => L-Methionine. 5-Methyltetrahydrofolate + L-Homocysteine <=> Tetrahydrofolate + L-Methionine (R00946, EC 2.1.1.13). Catalysed by 5-methyltetrahydrofolate--homocysteine methyltransferase: metH (ToN1_23030), ToN1_45060.

[Shikimate pathway, phosphoenolpyruvate + erythrose-4P => chorismate (module M00022, complete in this genome)]
1) Phosphoenolpyruvate + D-Erythrose 4-phosphate => 2-Dehydro-3-deoxy-D-arabino-heptonate 7-phosphate. Phosphoenolpyruvate + D-Erythrose 4-phosphate + H2O <=> 2-Dehydro-3-deoxy-D-arabino-heptonate 7-phosphate + Orthophosphate (R01826, EC 2.5.1.54). Catalysed by 3-deoxy-7-phosphoheptulonate synthase: aroF (ToN1_01040), aroG (ToN1_35550).
2) 2-Dehydro-3-deoxy-D-arabino-heptonate 7-phosphate => 3-Dehydroquinate. 2-Dehydro-3-deoxy-D-arabino-heptonate 7-phosphate <=> 3-Dehydroquinate + Orthophosphate (R03083, EC 4.2.3.4). Catalysed by 3-dehydroquinate synthase: aroB (ToN1_21340).
3) 3-Dehydroquinate => 3-Dehydroshikimate. 3-Dehydroquinate <=> 3-Dehydroshikimate + H2O (R03084, EC 4.2.1.10). Catalysed by 3-dehydroquinate dehydratase II: aroQ (ToN1_17260).
4) 3-Dehydroshikimate => Shikimate. Shikimate + NADP+ <=> 3-Dehydroshikimate + NADPH + H+ (R02413, EC 1.1.1.25). Catalysed by shikimate dehydrogenase: aroE (ToN1_17870).
5) Shikimate => Shikimate 3-phosphate. ATP + Shikimate <=> ADP + Shikimate 3-phosphate (R02412, EC 2.7.1.71). Catalysed by shikimate kinase: aroK1 (ToN1_21350).
6) Shikimate 3-phosphate => 5-O-(1-Carboxyvinyl)-3-phosphoshikimate. Phosphoenolpyruvate + Shikimate 3-phosphate <=> Orthophosphate + 5-O-(1-Carboxyvinyl)-3-phosphoshikimate (R03460, EC 2.5.1.19). Catalysed by 3-phosphoshikimate 1-carboxyvinyltransferase: aroA (ToN1_15260).
7) 5-O-(1-Carboxyvinyl)-3-phosphoshikimate => Chorismate. 5-O-(1-Carboxyvinyl)-3-phosphoshikimate <=> Chorismate + Orthophosphate (R01714, EC 4.2.3.5). Catalysed by chorismate synthase: aroC (ToN1_37510).

[Histidine biosynthesis, PRPP => histidine (module M00026, complete in this genome)]
1) 5-Phospho-alpha-D-ribose 1-diphosphate => 1-(5-Phospho-D-ribosyl)-ATP. 1-(5-Phospho-D-ribosyl)-ATP + Diphosphate <=> ATP + 5-Phospho-alpha-D-ribose 1-diphosphate (R01071, EC 2.4.2.17). Catalysed by ATP phosphoribosyltransferase: hisG (ToN1_32840); ATP phosphoribosyltransferase regulatory subunit: hisZ (ToN1_33280).
2) 1-(5-Phospho-D-ribosyl)-ATP => Phosphoribosyl-AMP. 1-(5-Phospho-D-ribosyl)-ATP + H2O <=> Phosphoribosyl-AMP + Diphosphate (R04035, EC 3.6.1.31). Catalysed by phosphoribosyl-ATP pyrophosphohydrolase: hisE (ToN1_32930).
3) Phosphoribosyl-AMP => 5-(5-Phospho-D-ribosylaminoformimino)-1-(5-phosphoribosyl)-imidazole-4-carboxamide. Phosphoribosyl-AMP + H2O <=> 5-(5-Phospho-D-ribosylaminoformimino)-1-(5-phosphoribosyl)-imidazole-4-carboxamide (R04037, EC 3.5.4.19). Catalysed by phosphoribosyl-AMP cyclohydrolase: hisI (ToN1_32920).
4) 5-(5-Phospho-D-ribosylaminoformimino)-1-(5-phosphoribosyl)-imidazole-4-carboxamide <=> N-(5'-Phospho-D-1'-ribulosylformimino)-5-amino-1-(5''-phospho-D-ribosyl)-4-imidazolecarboxamide (R04640, EC 5.3.1.16). Catalysed by phosphoribosylformimino-5-aminoimidazole carboxamide ribotide isomerase: hisA (ToN1_32900).
5) N-(5'-Phospho-D-1'-ribulosylformimino)-5-amino-1-(5''-phospho-D-ribosyl)-4-imidazolecarboxamide => D-erythro-1-(Imidazol-4-yl)glycerol 3-phosphate. N-(5'-Phospho-D-1'-ribulosylformimino)-5-amino-1-(5''-phospho-D-ribosyl)-4-imidazolecarboxamide + L-Glutamine <=> D-erythro-1-(Imidazol-4-yl)glycerol 3-phosphate + 1-(5'-Phosphoribosyl)-5-amino-4-imidazolecarboxamide + L-Glutamate (R04558, EC 4.3.2.10). Catalysed by imidazole glycerol-phosphate synthase subunit HisF: hisF (ToN1_32910); imidazole glycerol-phosphate synthase subunit HisH: hisH (ToN1_32890).
6) D-erythro-1-(Imidazol-4-yl)glycerol 3-phosphate => 3-(Imidazol-4-yl)-2-oxopropyl phosphate. D-erythro-1-(Imidazol-4-yl)glycerol 3-phosphate <=> 3-(Imidazol-4-yl)-2-oxopropyl phosphate + H2O (R03457, EC 4.2.1.19). Catalysed by imidazoleglycerol-phosphate dehydratase: hisB (ToN1_32880).
7) 3-(Imidazol-4-yl)-2-oxopropyl phosphate => L-Histidinol phosphate. L-Histidinol phosphate + 2-Oxoglutarate <=> 3-(Imidazol-4-yl)-2-oxopropyl phosphate + L-Glutamate (R03243, EC 2.6.1.9). Catalysed by histidinol-phosphate aminotransferase: hisC1 (ToN1_23290), hisC2 (ToN1_32860).
8) L-Histidinol phosphate => L-Histidinol. Reaction R03013. No gene is listed for this step.
9) L-Histidinol => L-Histidinal. L-Histidinol + NAD+ <=> L-Histidinal + NADH + H+ (R03012, EC 1.1.1.23). Catalysed by histidinol dehydrogenase: hisD (ToN1_32850).
10) L-Histidinal => L-Histidine. L-Histidinal + H2O + NAD+ <=> L-Histidine + NADH + H+ (R01163, EC 1.1.1.23). Catalysed by histidinol dehydrogenase: hisD.

[Tryptophan biosynthesis, chorismate => tryptophan (module M00023, complete in this genome)]
1) Chorismate => Anthranilate. Chorismate + Ammonia <=> Anthranilate + Pyruvate + H2O (R00985, EC 4.1.3.27). Catalysed by anthranilate synthase component I: trpE (ToN1_16510); anthranilate synthase component II: trpG (ToN1_16500). Alternatively: Chorismate + L-Glutamine <=> Anthranilate + Pyruvate + L-Glutamate (R00986, EC 4.1.3.27). Catalysed by anthranilate synthase component I: trpE; anthranilate synthase component II: trpG.
2) Anthranilate => N-(5-Phospho-D-ribosyl)anthranilate. N-(5-Phospho-D-ribosyl)anthranilate + Diphosphate <=> Anthranilate + 5-Phospho-alpha-D-ribose 1-diphosphate (R01073, EC 2.4.2.18). Catalysed by anthranilate phosphoribosyltransferase: trpD (ToN1_16490).
3) N-(5-Phospho-D-ribosyl)anthranilate <=> 1-(2-Carboxyphenylamino)-1-deoxy-D-ribulose 5-phosphate (R03509, EC 5.3.1.24). Catalysed by phosphoribosylanthranilate isomerase: trpF (ToN1_37630).
4) 1-(2-Carboxyphenylamino)-1-deoxy-D-ribulose 5-phosphate => Indoleglycerol phosphate. 1-(2-Carboxyphenylamino)-1-deoxy-D-ribulose 5-phosphate <=> Indoleglycerol phosphate + CO2 + H2O (R03508, EC 4.1.1.48). Catalysed by indole-3-glycerol phosphate synthase: trpC (ToN1_16480).
5) Indoleglycerol phosphate => L-Tryptophan. L-Serine + Indoleglycerol phosphate <=> L-Tryptophan + D-Glyceraldehyde 3-phosphate + H2O (R02722, EC 4.2.1.20). Catalysed by tryptophan synthase alpha chain: trpA (ToN1_37650); tryptophan synthase beta chain: trpB2 (ToN1_37640); tryptophan synthase beta chain: trpB1 (ToN1_31550).

[Glycolysis, core module involving three-carbon compounds (module M00002, complete in this genome)]
1) Glycerone phosphate <=> D-Glyceraldehyde 3-phosphate. D-Glyceraldehyde 3-phosphate <=> Glycerone phosphate (R01015, EC 5.3.1.1). Catalysed by triosephosphate isomerase (TIM): tpiA (ToN1_38030).
2) D-Glyceraldehyde 3-phosphate <=> 3-Phospho-D-glyceroyl phosphate. D-Glyceraldehyde 3-phosphate + Orthophosphate + NAD+ <=> 3-Phospho-D-glyceroyl phosphate + NADH + H+ (R01061, EC 1.2.1.12). Catalysed by glyceraldehyde 3-phosphate dehydrogenase (phosphorylating): gap1 (ToN1_02860), gap2 (ToN1_35060).
3) 3-Phospho-D-glyceroyl phosphate <=> 3-Phospho-D-glycerate. ATP + 3-Phospho-D-glycerate <=> ADP + 3-Phospho-D-glyceroyl phosphate (R01512, EC 2.7.2.3). Catalysed by phosphoglycerate kinase: pgk1 (ToN1_02870), pgk2 (ToN1_35050).
4) 3-Phospho-D-glycerate <=> 2-Phospho-D-glycerate. 2-Phospho-D-glycerate <=> 3-Phospho-D-glycerate (R01518, EC 5.4.2.11, 5.4.2.12). Catalysed by 2,3-bisphosphoglycerate-dependent phosphoglycerate mutase: gpmA (ToN1_35350); 2,3-bisphosphoglycerate-independent phosphoglycerate mutase: gpmI (ToN1_23970); 2,3-bisphosphoglycerate-dependent phosphoglycerate mutase: ToN1_35430.
5) 2-Phospho-D-glycerate <=> Phosphoenolpyruvate. 2-Phospho-D-glycerate <=> Phosphoenolpyruvate + H2O (R00658, EC 4.2.1.11). Catalysed by enolase 1/2/3: eno1 (ToN1_43420), eno2 (ToN1_46510).
6) Phosphoenolpyruvate => Pyruvate. ATP + Pyruvate <=> ADP + Phosphoenolpyruvate (R00200, EC 2.7.1.40). Catalysed by pyruvate kinase: pyk1 (ToN1_13250), pyk2 (ToN1_35010), pyk3 (ToN1_43450).

[Ornithine biosynthesis, glutamate => ornithine (module M00028, complete in this genome)]
1) L-Glutamate => N-Acetyl-L-glutamate. Acetyl-CoA + L-Glutamate <=> CoA + N-Acetyl-L-glutamate (R00259, EC 2.3.1.1). Catalysed by glutamate N-acetyltransferase / amino-acid N-acetyltransferase: argJ (ToN1_16950); amino-acid N-acetyltransferase: argA (ToN1_35140).
2) N-Acetyl-L-glutamate => N-Acetyl-L-glutamate 5-phosphate. ATP + N-Acetyl-L-glutamate <=> ADP + N-Acetyl-L-glutamate 5-phosphate (R02649, EC 2.7.2.8). Catalysed by acetylglutamate kinase: argB (ToN1_15610).
3) N-Acetyl-L-glutamate 5-phosphate => N-Acetyl-L-glutamate 5-semialdehyde. N-Acetyl-L-glutamate 5-semialdehyde + Orthophosphate + NADP+ <=> N-Acetyl-L-glutamate 5-phosphate + NADPH + H+ (R03443, EC 1.2.1.38). Catalysed by N-acetyl-gamma-glutamyl-phosphate reductase: argC (ToN1_35960).
4) N-Acetyl-L-glutamate 5-semialdehyde => N-Acetylornithine. N-Acetylornithine + 2-Oxoglutarate <=> N-Acetyl-L-glutamate 5-semialdehyde + L-Glutamate (R02283, EC 2.6.1.11). Catalysed by acetylornithine/N-succinyldiaminopimelate aminotransferase: argD.
5) N-Acetylornithine => L-Ornithine. N-Acetylornithine + L-Glutamate <=> L-Ornithine + N-Acetyl-L-glutamate (R02282, EC 2.3.1.35). Catalysed by glutamate N-acetyltransferase / amino-acid N-acetyltransferase: argJ.

[Pentose phosphate pathway, non-oxidative phase, fructose-6P => ribose-5P (module M00007, complete in this genome)]
1) D-Fructose 6-phosphate + D-Glyceraldehyde 3-phosphate <=> D-Erythrose 4-phosphate + D-Xylulose 5-phosphate (R01067, EC 2.2.1.1). Catalysed by transketolase: tktA (ToN1_02850), tkt (ToN1_35070).
2) D-Erythrose 4-phosphate + D-Fructose 6-phosphate <=> Sedoheptulose 7-phosphate + D-Glyceraldehyde 3-phosphate. Sedoheptulose 7-phosphate + D-Glyceraldehyde 3-phosphate <=> D-Erythrose 4-phosphate + D-Fructose 6-phosphate (R08575, EC 2.2.1.2). Catalysed by transaldolase: tal (ToN1_36410).
3) Sedoheptulose 7-phosphate + D-Glyceraldehyde 3-phosphate <=> D-Ribose 5-phosphate + D-Xylulose 5-phosphate (R01641, EC 2.2.1.1). Catalysed by transketolase: tktA, tkt.
4) D-Xylulose 5-phosphate <=> D-Ribulose 5-phosphate. D-Ribulose 5-phosphate <=> D-Xylulose 5-phosphate (R01529, EC 5.1.3.1). Catalysed by ribulose-phosphate 3-epimerase: rpe (ToN1_16530).
5) D-Ribulose 5-phosphate <=> D-Ribose 5-phosphate. D-Ribose 5-phosphate <=> D-Ribulose 5-phosphate (R01056, EC 5.3.1.6). Catalysed by ribose 5-phosphate isomerase A: rpiA (ToN1_35180).

[Serine biosynthesis, glycerate-3P => serine (module M00020, complete in this genome)]
1) 3-Phospho-D-glycerate <=> 3-Phosphonooxypyruvate. 3-Phospho-D-glycerate + NAD+ <=> 3-Phosphonooxypyruvate + NADH + H+ (R01513, EC 1.1.1.95). Catalysed by D-3-phosphoglycerate dehydrogenase / 2-oxoglutarate reductase: ToN1_04210.
2) 3-Phosphonooxypyruvate <=> O-Phospho-L-serine. O-Phospho-L-serine + 2-Oxoglutarate <=> 3-Phosphonooxypyruvate + L-Glutamate (R04173, EC 2.6.1.52). Catalysed by phosphoserine aminotransferase: serC (ToN1_15290).
3) O-Phospho-L-serine => L-Serine. O-Phospho-L-serine + H2O <=> L-Serine + Orthophosphate (R00582, EC 3.1.3.3). Catalysed by phosphoserine phosphatase: ToN1_01050; phosphoserine / homoserine phosphotransferase: thrH.

[Phenylalanine biosynthesis, chorismate => phenylpyruvate => phenylalanine (module M00024, complete in this genome)]
1) Chorismate <=> Prephenate (R01715, EC 5.4.99.5). Catalysed by chorismate mutase / prephenate dehydratase: pheA (ToN1_15280).
2) Prephenate => Phenylpyruvate. Prephenate <=> Phenylpyruvate + H2O + CO2 (R01373, EC 4.2.1.51). Catalysed by chorismate mutase / prephenate dehydratase: pheA.
3) Phenylpyruvate => L-Phenylalanine. L-Phenylalanine + 2-Oxoglutarate <=> Phenylpyruvate + L-Glutamate (R00694, EC 2.6.1.57, 2.6.1.9). Catalysed by histidinol-phosphate aminotransferase: hisC1, hisC2; aromatic-amino-acid transaminase: aspC (ToN1_10160), pat (ToN1_33760).

[Tyrosine biosynthesis, chorismate => HPP => tyrosine (module M00025, complete in this genome)]
1) Chorismate => Prephenate. Reaction R01715 (pheA), as in step 1 of module M00024.
2) Prephenate => 3-(4-Hydroxyphenyl)pyruvate. Prephenate + NAD+ <=> 3-(4-Hydroxyphenyl)pyruvate + CO2 + NADH + H+ (R01728, EC 1.3.1.12). Catalysed by prephenate dehydrogenase: tyrA (ToN1_15270).
3) 3-(4-Hydroxyphenyl)pyruvate => L-Tyrosine. L-Tyrosine + 2-Oxoglutarate <=> 3-(4-Hydroxyphenyl)pyruvate + L-Glutamate (R00734, EC 2.6.1.57, 2.6.1.9). Catalysed by histidinol-phosphate aminotransferase: hisC1, hisC2; aromatic-amino-acid transaminase: aspC, pat.

[Citrate cycle, first carbon oxidation, oxaloacetate => 2-oxoglutarate (module M00010, complete in this genome)]
1) Oxaloacetate + Acetyl-CoA => Citrate. Citrate + CoA <=> Acetyl-CoA + H2O + Oxaloacetate (R00351, EC 2.3.3.1). Catalysed by citrate synthase: gltA2 (ToN1_47630).
2) Citrate => Isocitrate. Citrate <=> cis-Aconitate + H2O (R01325, EC 4.2.1.3). Catalysed by aconitate hydratase 2 / 2-methylisocitrate dehydratase: acnB (ToN1_38850); aconitate hydratase A / 2-methylisocitrate dehydratase: acnA (ToN1_38830). Then: Isocitrate <=> cis-Aconitate + H2O (R01900, EC 4.2.1.3). Catalysed by aconitate hydratase 2 / 2-methylisocitrate dehydratase: acnB; aconitate hydratase A / 2-methylisocitrate dehydratase: acnA. Alternatively: Citrate <=> Isocitrate (R01324, EC 4.2.1.3). Catalysed by aconitate hydratase 2 / 2-methylisocitrate dehydratase: acnB; aconitate hydratase A / 2-methylisocitrate dehydratase: acnA.
3) Isocitrate => 2-Oxoglutarate. Isocitrate + NADP+ <=> Oxalosuccinate + NADPH + H+ (R01899, EC 1.1.1.42). Catalysed by isocitrate dehydrogenase: icd1 (ToN1_11080), icd2 (ToN1_11090). Then: Oxalosuccinate <=> 2-Oxoglutarate + CO2 (R00268, EC 1.1.1.42). Catalysed by isocitrate dehydrogenase: icd1, icd2. Alternatively: Isocitrate + NADP+ <=> 2-Oxoglutarate + CO2 + NADPH + H+ (R00267, EC 1.1.1.42). Catalysed by isocitrate dehydrogenase: icd1, icd2.

[Proline biosynthesis, glutamate => proline (module M00015, complete in this genome)]
1) L-Glutamate => L-Glutamyl 5-phosphate. ATP + L-Glutamate <=> ADP + L-Glutamyl 5-phosphate (R00239, EC 2.7.2.11). Catalysed by glutamate 5-kinase: proB (ToN1_11780).
2) L-Glutamyl 5-phosphate => L-Glutamate 5-semialdehyde. L-Glutamate 5-semialdehyde + Orthophosphate + NADP+ <=> L-Glutamyl 5-phosphate + NADPH + H+ (R03313, EC 1.2.1.41). Catalysed by glutamate-5-semialdehyde dehydrogenase: proA (ToN1_10530).
3) L-Glutamate 5-semialdehyde => (S)-1-Pyrroline-5-carboxylate. L-Glutamate 5-semialdehyde <=> (S)-1-Pyrroline-5-carboxylate + H2O (R03314). Non-enzymatic.
4) (S)-1-Pyrroline-5-carboxylate => L-Proline. L-Proline + NADP+ <=> (S)-1-Pyrroline-5-carboxylate + NADPH + H+ (R01251, EC 1.5.1.2). Catalysed by pyrroline-5-carboxylate reductase: proC (ToN1_18080).

[Arginine biosynthesis, ornithine => arginine (module M00844, complete in this genome)]
1) Carbamoyl phosphate + L-Ornithine => L-Citrulline. Carbamoyl phosphate + L-Ornithine <=> Orthophosphate + L-Citrulline (R01398, EC 2.1.3.3). Catalysed by ornithine carbamoyltransferase: argF (ToN1_36660).
2) L-Citrulline + L-Aspartate => N-(L-Arginino)succinate. ATP + L-Citrulline + L-Aspartate <=> AMP + Diphosphate + N-(L-Arginino)succinate (R01954, EC 6.3.4.5). Catalysed by argininosuccinate synthase: argG (ToN1_36670).
3) N-(L-Arginino)succinate => L-Arginine + Fumarate. N-(L-Arginino)succinate <=> Fumarate + L-Arginine (R01086, EC 4.3.2.1). Catalysed by argininosuccinate lyase: argH (ToN1_34410).

[Cysteine biosynthesis, serine => cysteine (module M00021, complete in this genome)]
1) L-Serine => O-Acetyl-L-serine. L-Serine + Acetyl-CoA <=> O-Acetyl-L-serine + CoA (R00586, EC 2.3.1.30). Catalysed by serine O-acetyltransferase: cysE (ToN1_09750), ToN1_34760.
2) O-Acetyl-L-serine + Hydrogen sulfide => L-Cysteine. O-Acetyl-L-serine + Hydrogen sulfide <=> L-Cysteine + Acetate (R00897, EC 2.5.1.47). Catalysed by cysteine synthase: cysK1 (ToN1_36430), cysK2 (ToN1_42740).

[Isoleucine biosynthesis, pyruvate => 2-oxobutanoate (module M00535, partly present)]
1) Pyruvate => (R)-2-Methylmalate. Reaction R07399. No gene is listed for this step.
2) (R)-2-Methylmalate => 2-Methylmaleate. (R)-2-Methylmalate <=> 2-Methylmaleate + H2O (R03896, EC 4.2.1.35). Catalysed by 3-isopropylmalate/(R)-2-methylmalate dehydratase large subunit: leuC (ToN1_37540); 3-isopropylmalate/(R)-2-methylmalate dehydratase small subunit: leuD (ToN1_37550).
3) 2-Methylmaleate => D-erythro-3-Methylmalate. 2-Methylmaleate + H2O <=> D-erythro-3-Methylmalate (R03898, EC 4.2.1.35). Catalysed by 3-isopropylmalate/(R)-2-methylmalate dehydratase large subunit: leuC; 3-isopropylmalate/(R)-2-methylmalate dehydratase small subunit: leuD.
4) D-erythro-3-Methylmalate => 2-Oxobutanoate. 2-Oxobutanoate + CO2 + NADH + H+ <=> D-erythro-3-Methylmalate + NAD+ (R00994, EC 1.1.1.85). Catalysed by 3-isopropylmalate dehydrogenase: leuB (ToN1_37560).

[Formaldehyde assimilation, ribulose monophosphate pathway (module M00345, partly present)]
1) D-Ribulose 5-phosphate + Formaldehyde <=> D-arabino-Hex-3-ulose 6-phosphate. Reaction R05338. No gene is listed for this step.
2) D-arabino-Hex-3-ulose 6-phosphate <=> D-Fructose 6-phosphate. Reaction R05339. No gene is listed for this step.
3) D-Fructose 6-phosphate <=> D-Fructose 1,6-bisphosphate. ATP + D-Fructose 6-phosphate <=> ADP + D-Fructose 1,6-bisphosphate (R00756, EC 2.7.1.11). Catalysed by ATP-dependent phosphofructokinase / diphosphate-dependent phosphofructokinase: pfp (ToN1_36590).
4) D-Fructose 1,6-bisphosphate <=> D-Glyceraldehyde 3-phosphate. D-Fructose 1,6-bisphosphate <=> Glycerone phosphate + D-Glyceraldehyde 3-phosphate (R01068, EC 4.1.2.13). Catalysed by fructose-bisphosphate aldolase, class II: fbaA1 (ToN1_02880), fbaA2 (ToN1_34990).

[Further reactions]
  L-Threonine => 2-Oxobutanoate. L-Threonine <=> 2-Oxobutanoate + Ammonia (R00996, EC 4.3.1.19). Catalysed by threonine dehydratase: ToN1_21060, ilvA (ToN1_22390), tdcB (ToN1_23400).
  L-Methionine => S-Adenosyl-L-methionine. Orthophosphate + Diphosphate + S-Adenosyl-L-methionine <=> ATP + L-Methionine + H2O (R00177, EC 2.5.1.6). Catalysed by S-adenosylmethionine synthetase: metK (ToN1_30440).
  L-Arginine => L-Ornithine + Urea. L-Arginine + H2O <=> L-Ornithine + Urea (R00551, EC 3.5.3.1). Catalysed by arginase: ToN1_41540.
  O-Phospho-L-homoserine => L-Threonine. O-Phospho-L-homoserine + H2O <=> L-Threonine + Orthophosphate (R01466, EC 4.2.3.1). Catalysed by threonine synthase: thrC (ToN1_38980).
  Prephenate => L-Arogenate. Oxaloacetate + L-Arogenate <=> L-Aspartate + Prephenate (R01731, EC 2.6.1.57). Catalysed by aromatic-amino-acid transaminase: aspC, pat.
  L-Arogenate => L-Phenylalanine. L-Arogenate <=> L-Phenylalanine + H2O + CO2 (R00691, EC 4.2.1.51). Catalysed by chorismate mutase / prephenate dehydratase: pheA.
  D-Ribose 5-phosphate => 5-Phospho-alpha-D-ribose 1-diphosphate. ATP + D-Ribose 5-phosphate <=> AMP + 5-Phospho-alpha-D-ribose 1-diphosphate (R01049, EC 2.7.6.1). Catalysed by ribose-phosphate pyrophosphokinase: prs1 (ToN1_23000), prs2 (ToN1_31810).
  Pyruvate => Oxaloacetate. ATP + Pyruvate + HCO3- <=> ADP + Orthophosphate + Oxaloacetate (R00344, EC 6.4.1.1). Catalysed by pyruvate carboxylase: pyc (ToN1_42570).
  3-Methyl-2-oxobutanoic acid => alpha-Isopropylmalate. alpha-Isopropylmalate + CoA <=> Acetyl-CoA + 3-Methyl-2-oxobutanoic acid + H2O (R01213, EC 2.3.3.13). Catalysed by 2-isopropylmalate synthase: leuA1 (ToN1_13090), leuA2 (ToN1_14420).
  alpha-Isopropylmalate => (2R,3S)-3-Isopropylmalate. (2R,3S)-3-Isopropylmalate <=> alpha-Isopropylmalate (R10170, EC 4.2.1.33). Catalysed by 3-isopropylmalate/(R)-2-methylmalate dehydratase large subunit: leuC; 3-isopropylmalate/(R)-2-methylmalate dehydratase small subunit: leuD.
  (2R,3S)-3-Isopropylmalate => 4-Methyl-2-oxopentanoate. (2R,3S)-3-Isopropylmalate + NAD+ <=> 4-Methyl-2-oxopentanoate + CO2 + NADH + H+ (R10052, EC 1.1.1.85). Catalysed by 3-isopropylmalate dehydrogenase: leuB.
  L-Aspartate => L-Asparagine. ATP + L-Aspartate + L-Glutamine + H2O <=> AMP + Diphosphate + L-Asparagine + L-Glutamate (R00578, EC 6.3.5.4). Catalysed by asparagine synthase (glutamine-hydrolysing): ToN1_15880, ToN1_15960, asnB (ToN1_38890).
  L-Glutamine => L-Glutamate. 2 L-Glutamate + NADP+ <=> L-Glutamine + 2-Oxoglutarate + NADPH + H+ (R00114, EC 1.4.1.13). Catalysed by glutamate synthase (NADPH) large chain: gltA1 (ToN1_21310); glutamate synthase (NADPH) small chain: gltD (ToN1_21300).
  Glycine <=> L-Serine. 5,10-Methylenetetrahydrofolate + Glycine + H2O <=> Tetrahydrofolate + L-Serine (R00945, EC 2.1.2.1). Catalysed by glycine hydroxymethyltransferase: glyA1 (ToN1_35420), glyA2 (ToN1_42500), glyA3 (ToN1_45110), glyA4 (ToN1_49950).
  L-Serine => Pyruvate. L-Serine <=> Pyruvate + Ammonia (R00220, EC 4.3.1.17, 4.3.1.19). Catalysed by L-serine dehydratase: sdaA1 (ToN1_42520), sdaA2 (ToN1_45120), ToN1_49940; threonine dehydratase: ToN1_21060, ilvA, tdcB.
  L-Ornithine => L-Proline. L-Ornithine <=> L-Proline + Ammonia (R00671, EC 4.3.1.12). Catalysed by ornithine cyclodeaminase: ToN1_36090.
  2-Oxoglutarate <=> L-Glutamate. L-Alanine + 2-Oxoglutarate <=> Pyruvate + L-Glutamate (R00258, EC 2.6.1.2). Catalysed by alanine-synthesizing transaminase: alaA (ToN1_38960).
  (S)-1-Pyrroline-5-carboxylate => L-Proline. L-Proline + NAD+ <=> (S)-1-Pyrroline-5-carboxylate + NADH + H+ (R01248, EC 1.5.1.2). Catalysed by pyrroline-5-carboxylate reductase: proC.
  O-Phospho-L-serine => L-Cysteine. O-Phospho-L-serine + Hydrogen sulfide <=> L-Cysteine + Orthophosphate (R07274, EC 2.5.1.47). Catalysed by cysteine synthase: cysK1, cysK2.
  O-Acetyl-L-serine => S-Sulfo-L-cysteine. O-Acetyl-L-serine + Thiosulfate <=> S-Sulfo-L-cysteine + Acetate (R03132, EC 2.5.1.144). Catalysed by S-sulfo-L-cysteine synthase (O-acetyl-L-serine-dependent): cysM (ToN1_15200), ToN1_48830.
  L-Histidinol => L-Histidine. L-Histidinol + 2 NAD+ + H2O <=> L-Histidine + 2 NADH + 2 H+ (R01158, EC 1.1.1.23). Catalysed by histidinol dehydrogenase: hisD.
  L-Leucine <=> 4-Methyl-2-oxopentanoate. L-Leucine + 2-Oxoglutarate <=> 4-Methyl-2-oxopentanoate + L-Glutamate (R01090, EC 2.6.1.42). Catalysed by branched-chain amino acid aminotransferase: ilvE.

[Modules complete in this genome]
  Valine/isoleucine biosynthesis, pyruvate => valine / 2-oxobutanoate => isoleucine (M00019)
  Serine biosynthesis, glycerate-3P => serine (M00020)
  Cysteine biosynthesis, serine => cysteine (M00021)
  Shikimate pathway, phosphoenolpyruvate + erythrose-4P => chorismate (M00022)
  Tryptophan biosynthesis, chorismate => tryptophan (M00023)
  Phenylalanine biosynthesis, chorismate => phenylpyruvate => phenylalanine (M00024)
  Tyrosine biosynthesis, chorismate => HPP => tyrosine (M00025)
  Histidine biosynthesis, PRPP => histidine (M00026)
  Ornithine biosynthesis, glutamate => ornithine (M00028)
  Citrate cycle, first carbon oxidation, oxaloacetate => 2-oxoglutarate (M00010)
  Glycolysis, core module involving three-carbon compounds (M00002)
  PRPP biosynthesis, ribose-5P => PRPP (M00005)
  Pentose phosphate pathway, non-oxidative phase, fructose-6P => ribose-5P (M00007)
  Proline biosynthesis, glutamate => proline (M00015)
  Lysine biosynthesis, succinyl-DAP pathway, aspartate => lysine (M00016)
  Methionine biosynthesis, aspartate => homoserine => methionine (M00017)
  Threonine biosynthesis, aspartate => homoserine => threonine (M00018)
  Isoleucine biosynthesis, threonine => 2-oxobutanoate => isoleucine (M00570)
  Leucine biosynthesis, 2-oxoisovalerate => 2-oxoisocaproate (M00432)
  Arginine biosynthesis, ornithine => arginine (M00844)
